Lactobacillus delbrueckii subsp. lactis strain CNRZ700 (Tjmoutinho/Lactobacillus), a genome-scale metabolic model of Lactobacillus delbrueckii subsp. lactis: subsystems with one or two reactions
The model file names no subsystems; reactions are grouped by the subsystem or pathway that their identifiers have in BiGG, VMH, KEGG or MetaCyc, so a group may be only a fragment of its pathway.

- H2O + NAD + trans-2-Methyl-5-isopropylhexa-2,5-dienal <-> NADH + 2 H+ + trans-2-Methyl-5-isopropylhexa-2,5-dienoic acid in the cytosol. trans-2-Methyl-5-isopropylhexa-2,5-dienal dehydrogenase (EC 1.2.1.-), encoded by 29397_._10_._peg_._450.
- H2O + NAD + cis-2-Methyl-5-isopropylhexa-2,5-dienal <-> NADH + 2 H+ + cis-2-Methyl-5-isopropylhexa-2,5-dienoic acid in the cytosol. cis-2-Methyl-5-isopropylhexa-2,5-dienal dehydrogenase (EC 1.2.1.-), encoded by 29397_._10_._peg_._450.
Subsystem: Limonene and pinene degradation

- S-Ribosylhomocysteine -> Homocysteine + 4-5-dihydroxy-2-3-pentanedione in the cytosol. S-ribosylhomocysteine lyase (EC 4.4.1.21), encoded by 29397_._10_._peg_._1149.
Subsystem: S-adenosyl-L-methionine cycle I

- ATP + D-fructose-6-phosphate <-> ADP + H+ + D-fructose-1,6-bisphosphate in the cytosol. ATP:D-fructose-6-phosphate 1-phosphotransferase (EC 2.7.1.11), encoded by (29397_._10_._peg_._1346 or 29397_._10_._peg_._1443) or (29397_._10_._peg_._2171 or 29397_._10_._peg_._2172).
- D-fructose-1,6-bisphosphate <-> Glycerone-phosphate + Glyceraldehyde3-phosphate in the cytosol. D-fructose-1,6-bisphosphate D-glyceraldehyde-3-phosphate-lyase (glycerone-phosphate-forming) (EC 4.1.2.13), encoded by 29397_._10_._peg_._1953.
Subsystem: Methane metabolism

- Putrescine + Spermidine <-> 1,3-Propanediamine + Homospermidine in the cytosol. Spermidine:putrescine 4-aminobutyltransferase (propane-1,3-diamine-forming) (EC 2.5.1.44, 2.5.1.45), encoded by 29397_._10_._peg_._519.
Subsystem: homospermidine biosynthesis

- H2O + PPi -> 2 Phosphate + H+ in the cytosol. diphosphate phosphohydrolase (EC 3.6.1.1), encoded by 29397_._10_._peg_._1079.
Subsystem: (aminomethyl)phosphonate degradation

- 2 Putrescine <-> NH3 + Homospermidine in the cytosol. Putrescine:putrescine 4-aminobutyltransferase (ammonia-forming) (EC 2.5.1.44), encoded by 29397_._10_._peg_._519.
Subsystem: Tropane, piperidine and pyridine alkaloid biosynthesis

- H2O + N-Acetyl-beta-alanine <-> Acetate + beta-Alanine in the cytosol. N-Acetyl-beta-alanine amidohydrolase (EC 3.5.1.21), encoded by 29397_._10_._peg_._1266.
- beta-Alanyl-CoA <-> NH3 + Acrylyl-CoA in the cytosol. beta-alanyl-CoA ammonia-lyase (acryloyl-CoA-forming) (EC 4.3.1.6), encoded by 29397_._10_._peg_._1410 or 29397_._10_._peg_._1411.
Subsystem: beta-Alanine metabolism

- CTP + Ciliatine <-> PPi + H+ + CMPciliatine in the cytosol. CTP:ethanolamine-phosphate cytidylyltransferase (EC 2.7.7.14), encoded by 29397_._10_._peg_._1859.
Subsystem: Phosphonate and phosphinate metabolism

- D-Mucic acid -> H2O + 5-Dehydro-4-deoxy-D-glucarate in the cytosol. galactarate hydro-lyase (5-dehydro-4-deoxy-D-glucarate-forming) (EC 4.2.1.42), encoded by 29397_._10_._peg_._1896.
- Phosphate + H+ + GDP-L-galactose <-> GDP + L-Galactose 1-phosphate in the cytosol. rxn07493 (EC 2.7.7.-, 2.7.7.69), encoded by 29397_._10_._peg_._385.
Subsystem: Ascorbate and aldarate metabolism

- ATP + Acetate <-> ADP + Acetylphosphate in the cytosol. ATP:acetate phosphotransferase (EC 2.7.2.1, 2.7.2.15), encoded by 29397_._10_._peg_._126.
- Phosphate + Acetyl-CoA <-> CoA + Acetylphosphate in the cytosol. acetyl-CoA:phosphate acetyltransferase (EC 2.3.1.8), encoded by 29397_._10_._peg_._164.
Subsystem: Taurine and hypotaurine metabolism

- H2O + NAD + beta-Alanopine <-> NADH + Pyruvate + H+ + beta-Alanine in the cytosol. N-(D-1-carboxyethyl)-beta-alanine:NAD+ oxidoreductase (beta-alanine-forming) (EC 1.5.1.26), encoded by 29397_._10_._peg_._17.
Subsystem: pyruvate fermentation to opines

- NAD + CoA + Acetaldehyde <-> NADH + Acetyl-CoA + H+ in the cytosol. acetaldehyde:NAD+ oxidoreductase (CoA-acetylating) (EC 1.2.1.10), encoded by 29397_._10_._peg_._1741 or 29397_._10_._peg_._1838.
- L-Phenylalanine + H+ -> CO2 + Phenethylamine in the cytosol. L-phenylalanine carboxy-lyase (phenylethylamine-forming) (EC 4.1.1.28, 4.1.1.53), encoded by 29397_._10_._peg_._298.
Subsystem: Phenylalanine metabolism

- 2 Acetyl-CoA <-> CoA + Acetoacetyl-CoA in the cytosol. Acetyl-CoA:acetyl-CoA C-acetyltransferase (EC 2.3.1.9), encoded by 29397_._10_._peg_._1808 or 29397_._10_._peg_._1808.
- NAD + 1-Alcohol <-> NADH + H+ + RCHO in the cytosol. primary_alcohol:NAD+ oxidoreductase (EC 1.1.1.1, 1.1.1.71), encoded by 29397_._10_._peg_._1741 or 29397_._10_._peg_._1838.
Subsystem: Fatty Acid Degradation

- UDP-N-acetyl-D-mannosamine + Undecaprenyl diphospho N-acetyl-glucosamine <-> UDP + N-Acetyl-beta-D-mannosaminyl-1,4-N-acetyl-D- glucosaminyldiphosphoundecaprenol in the cytosol. UDP-N-acetyl-D-mannosamine:N-acetyl-beta-D-glucosaminyldiphosphoundecaprenol beta-1,4-N-acetylmannosaminyltransferase (EC 2.4.1.187), encoded by 29397_._10_._peg_._681.
Subsystem: poly(ribitol phosphate) wall teichoic acid biosynthesis I (B. subtilis)

- S-Adenosyl-L-methionine + Cycloartenol <-> S-Adenosyl-homocysteine + H+ + 24-Methylenecycloartanol in the cytosol. rxn07312 (EC 2.1.1.41), encoded by 29397_._10_._peg_._18.
- S-Adenosyl-L-methionine + Zymosterol <-> S-Adenosyl-homocysteine + H+ + Fecosterol in the cytosol. S-Adenosyl-L-methionine:zymosterol C-methyltransferase (EC 2.1.1.41), encoded by 29397_._10_._peg_._18.
Subsystem: Steroid biosynthesis

- 2 Sucrose <-> D-Glucose + 1F-beta-D-Fructosylsucrose in the cytosol. sucrose:sucrose 1'-beta-D-fructosyltransferase (EC 2.4.1.99), encoded by 29397_._10_._peg_._1662.
Subsystem: fructan biosynthesis

- Glycerol [cytosol] <-> Glycerol [extracellular]. glycerol transport in/out via diffusion reversible, encoded by 29397_._10_._peg_._1098 or 29397_._10_._peg_._1891.
Subsystem: glycerol degradation I

- ATP + Dephospho-CoA <-> Adenine + 2'-(5''-triphosphoribosyl)-3'-dephospho-CoA in the cytosol. ATP:3'-dephospho-CoA 5-triphosphoribosyltransferase (EC 2.4.2.52, 2.7.8.25), encoded by 29397_._10_._peg_._110.
Subsystem: citrate lyase activation

- ATP + Inositol 1,3,4,6-tetrakisphosphate <-> ADP + Inositol 1,3,4,5,6-pentakisphosphate in the cytosol. ATP:1D-myo-inositol-1,3,4,6-tetrakisphosphate 5-phosphotransferase (EC 2.7.1.140), encoded by 29397_._10_._peg_._1378.
Subsystem: Inositol phosphate metabolism

- L-Arginine + Glyceraldehyde3-phosphate <-> Phosphate + H+ + L-N2-(2-Carboxyethyl)arginine in the cytosol. rxn03762 (EC 2.5.1.66), encoded by 29397_._10_._peg_._573.
Subsystem: Clavulanic acid biosynthesis

- Sedoheptulose 1,7-bisphosphate <-> Glycerone-phosphate + D-Erythrose4-phosphate in the cytosol. Sedoheptulose 1,7-bisphosphate D-glyceraldehyde-3-phosphate-lyase (EC 4.1.2.-, 4.1.2.13), encoded by 29397_._10_._peg_._1953.
- Phosphate + D-fructose-6-phosphate -> H2O + Acetylphosphate + D-Erythrose4-phosphate in the cytosol. D-fructose-6-phosphate D-erythrose-4-phosphate-lyase (adding phosphate; acetyl-phosphate-forming) (EC 4.1.2.22), encoded by 29397_._10_._peg_._263.
Subsystem: Carbon fixation in photosynthetic organisms

- H2O + Acetyl-CoA + Acetoacetyl-CoA -> CoA + H+ + HMG-CoA in the cytosol. acetyl-CoA:acetoacetyl-CoA C-acetyltransferase (thioester-hydrolysing, carboxymethyl-forming) (EC 2.3.3.10, 4.1.3.5), encoded by 29397_._10_._peg_._1810.
Subsystem: Synthesis and degradation of ketone bodies

- CMP + 2 H+ + Plasmenylethanolamine <-> CDPethanolamine + 1-Alkenyl-2-acylglycerol in the cytosol. rxn07261 (EC 2.7.8.1), encoded by 29397_._10_._peg_._71.
- CDPethanolamine + 1-Alkyl-2-acylglycerol <-> CMP + 2 H+ + 1-Alkyl-2-acylglycerophosphoethanolamine in the cytosol. CDPethanolamine:1-alkyl-2-acylglycerol ethanolaminephosphotransferase (EC 2.7.8.1), encoded by 29397_._10_._peg_._71.
Subsystem: Ether lipid metabolism

- UDP-galactose + Undecaprenylphosphate <-> UMP + alpha-D-Galactosyl-diphosphoundecaprenol in the cytosol. UDP galactose:undecaprenyl-phosphate galactose phosphotransferase (EC 2.7.8.6), encoded by 29397_._10_._peg_._1925 or 29397_._10_._peg_._732.
Subsystem: succinoglycan biosynthesis

- H2O + GTP -> Formate + H+ + 7,8-Dihydroneopterin 3'-triphosphate in the cytosol. GTP 7,8-8,9-dihydrolase (EC 3.5.4.16), encoded by 29397_._10_._peg_._2158.
- 1-4-Dihydroxy-2-naphthoate + Farnesylfarnesylgeraniol -> CO2 + PPi + 2-Demethylmenaquinol 8 in the cytosol. 1,4-dihydroxy-2-naphthoate octaprenyltransferase (EC 2.5.1.74), no gene assigned.
Subsystem: superpathway of chorismate metabolism

- H2O + NAD + 1-Hydroxy-2-naphthaldehyde <-> NADH + 2 H+ + 1-Hydroxy-2-naphthoate in the cytosol. rxn03921 (EC 1.2.1.-), encoded by 29397_._10_._peg_._450.
- H2O + NAD + o-Formylbenzoic acid <-> NADH + 2 H+ + Phthalate in the cytosol. 2-formylbenzoate:NAD+ oxidoreductase (EC 1.2.1.78), encoded by 29397_._10_._peg_._450.
Subsystem: Polycyclic aromatic hydrocarbon degradation

- 2-Oxo-6-aminocaproate -> H2O + H+ + delta1-Piperideine-2-carboxylate in the cytosol. 6-Amino-2-oxohexanoate cyclation, no gene assigned.
- H2O + NADP + Lysopine <-> NADPH + Pyruvate + L-Lysine + H+ in the cytosol. N2-(D-1-carboxylethyl)-L-lysine:NADP+ oxidoreductase (L-lysine-forming) (EC 1.5.1.16), encoded by 29397_._10_._peg_._1448.
Subsystem: Lysine degradation

- S-Adenosyl-L-methionine + Apigenin <-> S-Adenosyl-homocysteine + H+ + Acacetin in the cytosol. S-Adenosyl-L-methionine:5,7,4'-trihydroxyflavone 4'-O-methyltransferase (EC 2.1.1.75), encoded by 29397_._10_._peg_._552.
Subsystem: Flavone and flavonol biosynthesis

- ACTN <-> (S)-Acetoin in the cytosol. (R)-Acetoin racemase (EC 5.1.2.4), encoded by 29397_._10_._peg_._267.
Subsystem: Butanoate metabolism

- Isopentenyldiphosphate + Farnesyldiphosphate -> PPi + H+ + trans,trans,cis-Geranylgeranyl diphosphate in the cytosol. Farnesyl diphosphate:Isopentenyl diphosphate farnesyl cistransferase (EC 2.5.1.-), encoded by 29397_._10_._peg_._443.
Subsystem: rubber biosynthesis

- H2O + NADP + Nitrite <-> NADPH + H+ + Nitrate in the cytosol. nitrite:NADP+ oxidoreductase (EC 1.7.1.2, 1.7.1.3), encoded by 29397_._10_._peg_._1628.
Subsystem: Nitrogen metabolism

- DMAPP + Leachianone G <-> PPi + H+ + Sophoraflavanone G in the cytosol. dimethylallyl-diphosphate:leachianone-G 2''-dimethylallyltransferase (EC 2.5.1.71), encoded by 29397_._10_._peg_._1880 or 29397_._10_._peg_._1881.
Subsystem: sophoraflavanone G biosynthesis

- Phosphoenolpyruvate + Glycerone <-> Pyruvate + Glycerone-phosphate in the cytosol. Phosphoenolpyruvate:glycerone phosphotransferase (EC 2.7.1.121), encoded by 29397_._10_._peg_._1890 or 29397_._10_._peg_._1890 or 29397_._10_._peg_._1889 or 29397_._10_._peg_._1888.
Subsystem: glycerol degradation V

- NAD + 6-Phospho-D-gluconate <-> NADH + CO2 + D-Ribulose5-phosphate in the cytosol. rxn11040 (EC 1.1.1.343, 1.1.1.44), encoded by 29397_._10_._peg_._1689.
Subsystem: heterolactic fermentation

- ADP [cytosol] + Phosphate [cytosol] + 4 H+ [extracellular] <-> H2O [cytosol] + ATP [cytosol] + 3 H+ [cytosol]. F(1)-ATPase (EC 3.6.3.14, 7.1.2.2), encoded by 29397_._10_._peg_._102 and 29397_._10_._peg_._103 and 29397_._10_._peg_._104 and 29397_._10_._peg_._105 and 29397_._10_._peg_._106.
Subsystem: ATP biosynthesis

- L-Alanine <-> D-Alanine in the cytosol. alanine racemase (EC 5.1.1.1), encoded by 29397_._10_._peg_._578 or 29397_._10_._peg_._784.
- ATP + 2 D-Alanine -> ADP + Phosphate + H+ + Ala-Ala in the cytosol. D-AlanineD-Alanine ligase (ADP-forming) (EC 6.3.2.4), no gene assigned.
Subsystem: D-Alanine metabolism

- L-Malate <-> H2O + Fumarate in the cytosol. (S)-malate hydro-lyase (fumarate-forming) (EC 4.2.1.2), encoded by 29397_._10_._peg_._849.
Subsystem: Citrate cycle (TCA cycle)

- CTP + KDO -> PPi + H+ + CMP-KDO in the cytosol. CTP:3-deoxy-D-manno-octulosonate cytidylyltransferase (EC 2.7.7.38), encoded by 29397_._10_._peg_._442.
Subsystem: Lipopolysaccharide biosynthesis

- D-Lactate + Ubiquinone-8 -> Pyruvate + Ubiquinol-8 in the cytosol. D-lactate dehydrogenase (EC 1.1.-.-, 1.1.2.4, 1.1.5.-), encoded by 29397_._10_._peg_._1062 or 29397_._10_._peg_._1143 or 29397_._10_._peg_._19 or 29397_._10_._peg_._746.
Subsystem: superpathway of methylglyoxal degradation

- H2O + 2'-Hydroxybiphenyl-2-sulfinate <-> Sulfite + 2-Biphenylol in the cytosol. 2'-hydroxybiphenyl-2-sulfinate sulfohydrolase (EC 3.13.1.3), encoded by 29397_._10_._peg_._1277.
Subsystem: dibenzothiophene desulfurization

- H2O + 3-Ketolactose <-> beta-D-Glucose + 3-Keto-beta-D-galactose in the cytosol. 3-Ketolactose galactohydrolase (EC 3.2.1.23), encoded by 29397_._10_._peg_._965.
Subsystem: lactose degradation II

- Violaxanthin <-> Neoxanthin in the cytosol. violaxanthin-neoxanthin isomerase (epoxide-opening) (EC 5.3.99.9), encoded by 29397_._10_._peg_._1230 or 29397_._10_._peg_._1396 or 29397_._10_._peg_._1494.
- 9'-cis-Neoxanthin <-> 9-cis-Violaxanthin in the cytosol. violaxanthin-neoxanthin isomerase (epoxide-opening) (EC 5.3.99.9), encoded by 29397_._10_._peg_._1230 or 29397_._10_._peg_._1396 or 29397_._10_._peg_._1494.
Subsystem: Carotenoid biosynthesis

- (Z)-Phenylacetaldehyde oxime <-> H2O + Benzyl cyanide in the cytosol. (Z)-phenylacetaldehyde-oxime hydro-lyase (EC 4.99.1.7), encoded by 29397_._10_._peg_._578.
Subsystem: Cyanoamino acid metabolism

- NADH + H+ + Chloral hydrate <-> H2O + NAD + Trichloroethanol in the cytosol. Trichloroethanol:NAD+ oxidoreductase (EC 1.1.1.1), encoded by 29397_._10_._peg_._1741 or 29397_._10_._peg_._1838.
Subsystem: Metabolism of xenobiotics by cytochrome P450

- ATP + Glycerol <-> ADP + H+ + Glycerol-3-phosphate in the cytosol. ATP:glycerol 3-phosphotransferase (EC 2.7.1.30), encoded by 29397_._10_._peg_._857.
- NAD + Glycerol <-> NADH + H+ + D-Glyceraldehyde in the cytosol. Glycerol:NAD+ oxidoreductase (EC 1.1.1.-, 1.1.1.1, 1.1.1.21), encoded by 29397_._10_._peg_._1741 or 29397_._10_._peg_._1838.
Subsystem: Glycerolipid metabolism

- CMP-N-acetylneuraminate + GM3 <-> CMP + H+ + GD3 in the cytosol. CMP-N-acetylneuraminate:alpha-N-acetylneuraminyl-2,3-beta-D-galactoside alpha-2,8-N-acetylneuraminyltransferase (EC 2.4.99.8), encoded by 29397_._10_._peg_._508.
- H2O + GM1 <-> Galactose + GM2 in the cytosol. D-Galactosyl-N-acetyl-D-galactosaminyl-(N-acetylneuraminyl)-D- galactosyl-D-glucosylceramide galactohydrolase (EC 3.2.1.23), encoded by 29397_._10_._peg_._965.
Subsystem: Glycosphingolipid biosynthesis - ganglio series

- Homocysteine + S-Methyl-L-methionine <-> 2 L-Methionine + H+ in the cytosol. S-methylmethionine homocysteine transmethylase (EC 2.1.1.10), encoded by 29397_._10_._peg_._1653.
Subsystem: L-methionine salvage from L-homocysteine

- ATP + DMAPP <-> PPi + H+ + Isopentenyl-ATP in the cytosol. 2-Isopentenyl-diphosphate:ATP delta2-isopentenyltransferase (EC 2.5.1.-, 2.5.1.112), encoded by 29397_._10_._peg_._2160.
- ADP + DMAPP <-> PPi + H+ + Isopentenyl-ADP in the cytosol. 2-Isopentenyl-diphosphate:ADP delta2-isopentenyltransferase (EC 2.5.1.-, 2.5.1.112), encoded by 29397_._10_._peg_._2160.
Subsystem: Zeatin biosynthesis

- Mandelonitrile + Vicianose <-> H2O + (R)-Vicianin in the cytosol. rxn02604 (EC 3.2.1.119), encoded by 29397_._10_._peg_._2043.
Subsystem: vicianin bioactivation

- NADPH + H+ + N2-Acetyl-L-aminoadipyl-delta-phosphate -> NADP + Phosphate + N2-Acetyl-L-aminoadipate semialdehyde in the cytosol. rxn04658 (EC 1.2.1.-), encoded by 29397_._10_._peg_._450.
Subsystem: L-lysine biosynthesis V

- PRPP + 5-FU <-> PPi + 5-Fluorouridine monophosphate in the cytosol. 5-fluorouridine monophosphate:diphosphate phospho-alpha-D-ribosyl-transferase (EC 2.4.2.10), encoded by 29397_._10_._peg_._528.
- H2O + H+ + 5'-Deoxy-5-fluorocytidine <-> NH3 + Doxifluridine in the cytosol. 5'-deoxy-5-fluorocytidine aminohydrolase (EC 3.5.4.5), encoded by 29397_._10_._peg_._511.
Subsystem: Drug metabolism - other enzymes

- CO2 + 2-Oxobutyrate <-> H+ + Methyloxaloacetate in the cytosol. methyloxaloacetate carboxy-lyase (2-oxobutanoate-forming) (EC 4.1.1.3), encoded by 29397_._10_._peg_._1076.
Subsystem: C5-Branched dibasic acid metabolism

- ATP + Sedoheptulose7-phosphate <-> ADP + H+ + Sedoheptulose 1,7-bisphosphate in the cytosol. ATP:Sedoheptulose 7-phosphate 1-phosphotransferase (EC 2.7.1.11), encoded by (29397_._10_._peg_._1346 or 29397_._10_._peg_._1443) or (29397_._10_._peg_._2171 or 29397_._10_._peg_._2172).
Subsystem: sedoheptulose bisphosphate bypass

- NADP + D-glucose-6-phosphate <-> NADPH + H+ + 6-phospho-D-glucono-1-5-lactone in the cytosol. D-glucose-6-phosphate:NADP+ 1-oxidoreductase (EC 1.1.1.363, 1.1.1.49), encoded by 29397_._10_._peg_._1579.
Subsystem: pentose phosphate pathway (oxidative branch) I

- 3 S-Adenosyl-L-methionine <-> 4 H+ + 3 5-Methylthioadenosine + Nicotianamine in the cytosol. S-adenosyl-L-methionine:S-adenosyl-L-methionine 3-amino-3-carboxypropyltransferase (EC 2.5.1.43), encoded by 29397_._10_._peg_._551.
Subsystem: 2'-deoxymugineic acid phytosiderophore biosynthesis

- D-Arabinonate <-> H2O + 2-Dehydro-3-deoxy-D-xylonate in the cytosol. D-Arabinonate hydro-lyase (EC 4.2.1.5), encoded by 29397_._10_._peg_._2277 or 29397_._10_._peg_._7.
Subsystem: superpathway of pentose and pentitol degradation

- S-Adenosyl-homocysteine + H+ + BET -> S-Adenosyl-L-methionine + Dimethylglycine in the cytosol. S-adenosyl-L-methionine:N,N-dimethylglycine N-methyltransferase (EC 2.1.1.-, 2.1.1.157, 2.1.1.161), no gene assigned.
- S-Adenosyl-homocysteine + H+ + Dimethylglycine -> S-Adenosyl-L-methionine + Sarcosine in the cytosol. S-adenosyl-L-methionine:sarcosine N-methyltransferase (EC 2.1.1.-, 2.1.1.156, 2.1.1.157), no gene assigned.
Subsystem: glycine betaine biosynthesis IV (from glycine)

- NAD + CoA + 3MOP -> NADH + CO2 + 2-Methylbutyryl-CoA in the cytosol. (S)-3-methyl-2-oxopentanoate:NAD+ 2-oxidoreductase (CoA-methylbutanoylating) (EC 1.2.1.-, 1.2.1.25), no gene assigned.
Subsystem: L-isoleucine degradation I

- UDP-N-acetylglucosamine + Undecaprenylphosphate -> UMP + Undecaprenyl diphospho N-acetyl-glucosamine in the cytosol. UDP-N-acetyl-D-glucosamine:undecaprenyl-phosphate N-acetyl-D-glucosamine phosphotransferase (EC 2.7.8.33), no gene assigned.
Subsystem: enterobacterial common antigen biosynthesis

- NAD + CoA + 4MOP -> NADH + CO2 + Isovaleryl-CoA in the cytosol. 4-methyl-2-oxopentanoate:NAD+ oxidoreductase (CoA-mehtylpropanoylating) (EC 1.2.1.25), no gene assigned.
Subsystem: L-leucine degradation I